One subsystem of AGORA2 Salmonella enterica subsp enterica serovar Choleraesuis str A50, a genome-scale metabolic model of Salmonella enterica subsp enterica serovar Choleraesuis str A50, version 2.01: 30 reactions and 33 genes.

1. acyl-CoA dehydrogenase (Isobutiryl-CoA), EC 1.3.8.1
   2 isobutyryl-CoA(4-) + O2 → 2 2-Methylprop-2-enoyl-CoA + 2 H2O  (cytosol)
   Genes: SCA50_RS08430

2. 2-Methylpropanoyl-coa[c]:(acceptor) 2,3-oxidoreductase, EC 1.3.8.1, 1.3.8.7, 1.3.99.12
   FAD + isobutyryl-CoA(4-) ⇌ 2-Methylprop-2-enoyl-CoA + FADH2  (cytosol)
   Genes: SCA50_RS11150

3. dihydroxy-acid dehydratase (2,3-dihydroxy-3-methylbutanoate), EC 4.2.1.9
   (R)-2,3-Dihydroxy-3-methylbutanoate → 3-methyl-2-oxobutanoate + H2O  (cytosol)
   Genes: 904139.4.2271.peg or 904139.4.2272.peg or 904139.4.2659.peg

4. 3-methyl-2-oxobutanoate synthase, EC 2.3.3.13, 4.1.3.12
   3-Carboxy-3-hydroxy-4-methylpentanoate + CoA + H+ ⇌ 3-methyl-2-oxobutanoate + Acetyl-CoA + H2O  (cytosol)
   Genes: 904139.4.124.peg

5. Valine Transaminase, EC 2.6.1.42, 2.6.1.6
   2-Oxoglutarate + L-valine ⇌ 3-methyl-2-oxobutanoate + L-glutamate  (cytosol)
   Genes: 904139.4.2658_18.peg

6. Isoleucine Transaminase, EC 2.6.1.42
   2-Oxoglutarate + L-isoleucine ⇌ 3-methyl-2-oxopentanoate + L-glutamate  (cytosol)
   Genes: 904139.4.2658_18.peg

7. 2-oxoisovalerate dehydrogenase (acylating; 3-methyl-2-oxopentanoate), EC 1.2.1.25
   3-methyl-2-oxopentanoate + CoA + NAD+ → 2-methylbutanoyl-CoA(4-) + CO2 + NADH  (cytosol)

8. (S)-2-methylbutanoyl-coa[c]:acceptor 2,3-oxidoreductase, EC 1.3.8.1, 1.3.8.7, 1.3.99.12
   2-methylbutanoyl-CoA(4-) + FAD ⇌ 2-methylcrotonoyl-CoA(4-) + FADH2  (cytosol)
   Genes: SCA50_RS11150

9. (S)-2-methylbutanoyl-CoA:oxygen 2,3-oxidoreductase, EC 1.3.8.1
   2 2-methylbutanoyl-CoA(4-) + O2 → 2 2-methylcrotonoyl-CoA(4-) + 2 H2O  (cytosol)
   Genes: SCA50_RS08430

10. Leucine Transaminase, EC 2.6.1.42, 2.6.1.6, 2.6.1.67
   2-Oxoglutarate + L-leucine ⇌ 4-methyl-2-oxopentanoate + L-glutamate  (cytosol)
   Genes: 904139.4.2658_18.peg

11. 2-oxoisovalerate dehydrogenase (acylating; 4-methyl-2-oxopentaoate), EC 1.2.1.25
   4-methyl-2-oxopentanoate + CoA + NAD+ ⇌ CO2 + Isovaleryl-CoA + NADH  (cytosol)

12. 3 hydroxyisobutyrate dehydrogenase, EC 1.1.1.31
   3-hydroxy-2-methylpropanoate + NAD+ → 2-methyl-3-oxopropanoate + H+ + NADH  (cytosol)
   Genes: SCA50_RS18355 or SCA50_RS25635

13. (2R,3S)-3-methylmalate:NAD+ oxidoreductase
   D-erythro-3-Methylmalate + NAD+ → 2-Oxobutanoate + CO2 + NADH  (cytosol)
   Genes: 904139.4.123.peg

14. (S)-2-Aceto-2-hydroxybutanoate pyruvate-lyase (carboxylating), EC 2.2.1.6
   2-Oxobutanoate + Hydroxy ethyl Thiamin diphosphate ⇌ (S)-2-Aceto-2-hydroxybutanoate + Thiamine diphosphate  (cytosol)
   Genes: 904139.4.128_6.peg or 904139.4.129_7.peg or 904139.4.2549_7.peg or 904139.4.2550_6.peg or 904139.4.2656_6.peg or 904139.4.2657_7.peg

15. (S)-2-Aceto-2-hydroxybutanoate isomerase, EC 1.1.1.86, 5.4.99.3
   (S)-2-Aceto-2-hydroxybutanoate ⇌ (R)-3-Hydroxy-3-methyl-2-oxopentanoate  (cytosol)
   Genes: SCA50_RS25300

16. (R)-2,3-Dihydroxy-3-methylpentanoate:NADP+ oxidoreductase, EC 1.1.1.86
   (R)-2,3-Dihydroxy-3-methylpentanoate + NADP+ ⇌ (R)-3-Hydroxy-3-methyl-2-oxopentanoate + H+ + NADPH  (cytosol)
   Genes: SCA50_RS25300

17. ketol-acid reductoisomerase (2-Acetolactate), EC 1.1.1.86
   (S)-2-Aceto-2-hydroxybutanoate + H+ + NADPH ⇌ (R)-2,3-Dihydroxy-3-methylpentanoate + NADP+  (cytosol)
   Genes: 904139.4.2664.peg

18. Dihydroxy-acid dehydratase (2,3-dihydroxy-3-methylpentanoate), EC 4.2.1.9
   (R)-2,3-Dihydroxy-3-methylpentanoate → 3-methyl-2-oxopentanoate + H2O  (cytosol)
   Genes: 904139.4.2271.peg or 904139.4.2272.peg or 904139.4.2659.peg

19. pyruvatethiamin diphosphate acetaldehydetransferase, EC 2.2.1.6
   H+ + Pyruvate + Thiamine diphosphate → CO2 + Hydroxy ethyl Thiamin diphosphate  (cytosol)
   Genes: SCA50_RS18455 or ((SCA50_RS24800 or SCA50_RS07460 or SCA50_RS25260) and (SCA50_RS07465 or SCA50_RS24795 or SCA50_RS25265)) or SCA50_RS07650

20. 2-Acetolactate pyruvate-lyase (carboxylating), EC 2.2.1.6
   (S)-2-Acetolactate + Thiamine diphosphate ⇌ Hydroxy ethyl Thiamin diphosphate + Pyruvate  (cytosol)
   Genes: 904139.4.128_6.peg or 904139.4.129_7.peg or 904139.4.2549_7.peg or 904139.4.2550_6.peg or 904139.4.2656_6.peg or 904139.4.2657_7.peg

21. Lipoamide synthase, EC 1.2.4.1
   S-Acetyldihydrolipoamide + Thiamine diphosphate → Hydroxy ethyl Thiamin diphosphate + lipoamide  (cytosol)
   Genes: SCA50_RS07650

22. 3-isopropylmalate dehydrogenase (EC 1.1.1.85)
   3-Carboxy-2-hydroxy-4-methylpentanoate + NAD+ ⇌ 3-Carboxy-4-methyl-2-oxopentanoate + H+ + NADH  (cytosol)
   Genes: 904139.4.123.peg

23. 2-Oxo-4-methyl-3-carboxypentanoate decarboxylation, EC 1.1.1.85
   3-Carboxy-4-methyl-2-oxopentanoate + H+ → 4-methyl-2-oxopentanoate + CO2  (cytosol)

24. 3-isopropylmalate dehydratase, EC 4.2.1.33
   3-Carboxy-2-hydroxy-4-methylpentanoate ⇌ 2-Isopropylmaleate + H2O  (cytosol)
   Genes: 904139.4.121_16.peg or 904139.4.122_15.peg or 904139.4.413_15.peg or 904139.4.414_16.peg

25. 2-isopropylmalate hydratase, EC 4.2.1.33
   2-Isopropylmaleate + H2O ⇌ 3-Carboxy-3-hydroxy-4-methylpentanoate  (cytosol)
   Genes: 904139.4.121_16.peg or 904139.4.122_15.peg or 904139.4.413_15.peg or 904139.4.414_16.peg

26. ketol-acid reductoisomerase (2,3-dihydroxy-3-methylbutanoate), EC 1.1.1.86
   (R)-2,3-Dihydroxy-3-methylbutanoate + NADP+ ⇌ (S)-2-Acetolactate + H+ + NADPH  (cytosol)
   Genes: 904139.4.2664.peg

27. (S)-2-Acetolactate isomerase, EC 5.4.99.3, 1.1.1.86
   (S)-2-Acetolactate ⇌ 2-Oxo-3-hydroxyisovalerate  (cytosol)
   Genes: 904139.4.2664.peg

28. ketol-acid reductoisomerase (2,3-dihydroxy-3-methylbutanoate), EC 1.1.1.86
   (R)-2,3-Dihydroxy-3-methylbutanoate + NADP+ ⇌ 2-Oxo-3-hydroxyisovalerate + H+ + NADPH  (cytosol)
   Genes: 904139.4.2664.peg

29. 2-Methylacetyl-CoA thiolase, EC 2.3.1.16
   2-methylacetoacetyl-CoA(4-) + CoA → Acetyl-CoA + Propanoyl-CoA  (cytosol)
   Genes: SCA50_RS18360 or SCA50_RS25630

30. methylmalonate-semialdehyde dehydrogenase (propanol), EC 1.2.1.27
   CoA + NAD+ + Propanal → H+ + NADH + Propanoyl-CoA  (cytosol)
   Genes: SCA50_RS16790

Genes: SCA50_RS25300, SCA50_RS11150, 904139.4.124.peg, 904139.4.128_6.peg, 904139.4.129_7.peg, 904139.4.2549_7.peg, 904139.4.2550_6.peg, 904139.4.2656_6.peg, 904139.4.2657_7.peg, SCA50_RS18455, SCA50_RS24800, SCA50_RS07460, SCA50_RS25260, SCA50_RS07465, SCA50_RS24795, SCA50_RS25265, SCA50_RS07650, SCA50_RS08430, 904139.4.2664.peg, 904139.4.2271.peg, 904139.4.2272.peg, 904139.4.2659.peg, SCA50_RS18355, SCA50_RS25635, 904139.4.2658_18.peg, 904139.4.123.peg, 904139.4.121_16.peg, 904139.4.122_15.peg, 904139.4.413_15.peg, 904139.4.414_16.peg, SCA50_RS18360, SCA50_RS25630, SCA50_RS16790

Subsystem: Valine, leucine, and isoleucine metabolism